Pathway: Pentose phosphate pathway - Oryza sativa japonica (Japanese rice) (RAPDB)
KEGG pathway dosa00030
Organism: Oryza sativa japonica (Japanese rice) (RAPDB) (Eukaryotes > Plants > Monocots > Grass family)
The steps and any description are KEGG's general ones. This genome's genes are matched to them by orthology.
Class: Metabolism > Carbohydrate metabolism

The pentose phosphate pathway is a process of glucose turnover that produces NADPH as reducing equivalents and pentoses as essential parts of nucleotides. There are two different phases in the pathway. One is irreversible oxidative phase in which glucose-6P is converted to ribulose-5P by oxidative decarboxylation, and NADPH is generated. The other is reversible non-oxidative phase in which phosphorylated sugars are interconverted to generate xylulose-5P, ribulose-5P, and ribose-5P. Phosphoribosyl pyrophosphate (PRPP) formed from ribose-5P is an activated compound used in the biosynthesis of histidine and purine/pyrimidine nucleotides. This pathway map also shows the Entner-Doudoroff pathway where 6-P-gluconate is dehydrated and then cleaved into pyruvate and glyceraldehyde-3P.

[Pentose phosphate pathway (Pentose phosphate cycle) (module M00004, complete in this genome)]
(1) beta-D-Glucose 6-phosphate => D-Glucono-1,5-lactone 6-phosphate. beta-D-Glucose 6-phosphate + NADP+ <=> D-Glucono-1,5-lactone 6-phosphate + NADPH + H+ (R02736, EC 1.1.1.363, 1.1.1.49). Catalysed by glucose-6-phosphate 1-dehydrogenase: Os02g0600400, Os03g0318500, Os03g0412800, Os04g0485300, Os07g0406300. Alternatively: beta-D-Glucose 6-phosphate + NAD+ <=> D-Glucono-1,5-lactone 6-phosphate + NADH + H+ (R10907, EC 1.1.1.363). Catalysed by glucose-6-phosphate 1-dehydrogenase: Os02g0600400, Os03g0318500, Os03g0412800, Os04g0485300, Os07g0406300.
(2) D-Glucono-1,5-lactone 6-phosphate => 6-Phospho-D-gluconate. D-Glucono-1,5-lactone 6-phosphate + H2O <=> 6-Phospho-D-gluconate (R02035, EC 3.1.1.31). Catalysed by 6-phosphogluconolactonase: Os03g0416500, Os07g0604000, Os08g0547100, Os09g0529100.
(3) 6-Phospho-D-gluconate => D-Ribulose 5-phosphate. 6-Phospho-D-gluconate + NADP+ <=> D-Ribulose 5-phosphate + CO2 + NADPH + H+ (R01528, EC 1.1.1.44). Catalysed by 6-phosphogluconate dehydrogenase: Os06g0111500, Os11g0484500. Alternatively: 6-Phospho-D-gluconate + NAD+ <=> D-Ribulose 5-phosphate + CO2 + NADH + H+ (R10221, EC 1.1.1.343). Catalysed by 6-phosphogluconate dehydrogenase: Os06g0111500, Os11g0484500.
(4) D-Ribulose 5-phosphate <=> D-Xylulose 5-phosphate (R01529, EC 5.1.3.1). Catalysed by ribulose-phosphate 3-epimerase: Os03g0169100, Os09g0505700.
(5) From the product of step 3: D-Ribulose 5-phosphate <=> D-Ribose 5-phosphate. D-Ribose 5-phosphate <=> D-Ribulose 5-phosphate (R01056, EC 5.3.1.6). Catalysed by ribose 5-phosphate isomerase A: Os03g0781400, Os04g0306400, Os07g0176900.
(6) D-Ribose 5-phosphate + D-Xylulose 5-phosphate <=> Sedoheptulose 7-phosphate + D-Glyceraldehyde 3-phosphate. Sedoheptulose 7-phosphate + D-Glyceraldehyde 3-phosphate <=> D-Ribose 5-phosphate + D-Xylulose 5-phosphate (R01641, EC 2.2.1.1). Catalysed by transketolase: Os04g0266900, Os06g0133800.
(7) Sedoheptulose 7-phosphate + D-Glyceraldehyde 3-phosphate <=> D-Erythrose 4-phosphate + D-Fructose 6-phosphate (R08575, EC 2.2.1.2). Catalysed by transaldolase: Os01g0926300, Os08g0154300.
(8) D-Erythrose 4-phosphate + D-Xylulose 5-phosphate <=> D-Fructose 6-phosphate + D-Glyceraldehyde 3-phosphate. D-Fructose 6-phosphate + D-Glyceraldehyde 3-phosphate <=> D-Erythrose 4-phosphate + D-Xylulose 5-phosphate (R01067, EC 2.2.1.1). Catalysed by transketolase: Os04g0266900, Os06g0133800.
(9) D-Fructose 6-phosphate <=> alpha-D-Glucose 6-phosphate. alpha-D-Glucose 6-phosphate <=> D-Fructose 6-phosphate (R13199, EC 5.3.1.9). Catalysed by glucose-6-phosphate isomerase: Os03g0776000, Os06g0256500, Os08g0478800, Os09g0465600.
(10) alpha-D-Glucose 6-phosphate <=> beta-D-Glucose 6-phosphate (R02739, EC 5.3.1.9). Catalysed by glucose-6-phosphate isomerase: Os03g0776000, Os06g0256500, Os08g0478800, Os09g0465600.

[Further reactions]
- D-Fructose 6-phosphate => D-Fructose 1,6-bisphosphate. ATP + D-Fructose 6-phosphate <=> ADP + D-Fructose 1,6-bisphosphate (R00756, EC 2.7.1.11). Catalysed by 6-phosphofructokinase 1: Os01g0191700, Os04g0469500, Os05g0194900, Os05g0524400, Os08g0439000, Os09g0415800, Os09g0479800, Os10g0405600.
- D-Fructose 1,6-bisphosphate <=> D-Glyceraldehyde 3-phosphate. D-Fructose 1,6-bisphosphate <=> Glycerone phosphate + D-Glyceraldehyde 3-phosphate (R01068, EC 4.1.2.13). Catalysed by fructose-bisphosphate aldolase, class I: Os01g0118000, Os01g0905800, Os05g0402700, Os06g0608700, Os08g0120600, Os11g0171300.
- D-Ribose 5-phosphate <=> 5-Phospho-alpha-D-ribose 1-diphosphate. ATP + D-Ribose 5-phosphate <=> AMP + 5-Phospho-alpha-D-ribose 1-diphosphate (R01049, EC 2.7.6.1). Catalysed by ribose-phosphate pyrophosphokinase: Os02g0127700, Os06g0617800.
- D-Glyceraldehyde 3-phosphate => 3-Phospho-D-glycerate. D-Glyceraldehyde 3-phosphate + NADP+ + H2O <=> 3-Phospho-D-glycerate + NADPH + H+ (R01058, EC 1.2.1.9). Catalysed by glyceraldehyde-3-phosphate dehydrogenase (NADP+): Os08g0440800.
- D-Fructose 6-phosphate <=> D-Fructose 1,6-bisphosphate. Diphosphate + D-Fructose 6-phosphate <=> Orthophosphate + D-Fructose 1,6-bisphosphate (R00764, EC 2.7.1.90). Catalysed by diphosphate-dependent phosphofructokinase: Os02g0714200, Os06g0247500, Os06g0326400, Os08g0345700.
- D-Fructose 1,6-bisphosphate => D-Fructose 6-phosphate. D-Fructose 1,6-bisphosphate + H2O <=> D-Fructose 6-phosphate + Orthophosphate (R00762, EC 3.1.3.11). Catalysed by fructose-1,6-bisphosphatase I: Os01g0866400, Os03g0267300, Os06g0664200.
- alpha-D-Glucose 6-phosphate <=> beta-D-Fructose 6-phosphate (R02740, EC 5.3.1.9). Catalysed by glucose-6-phosphate isomerase: Os03g0776000, Os06g0256500, Os08g0478800, Os09g0465600.
- D-Gluconic acid => 6-Phospho-D-gluconate. ATP + D-Gluconic acid <=> ADP + 6-Phospho-D-gluconate (R01737, EC 2.7.1.12). Catalysed by gluconokinase: Os06g0114650.
- D-Ribose <=> D-Ribose 5-phosphate. ATP + D-Ribose <=> ADP + D-Ribose 5-phosphate (R01051, EC 2.7.1.15). Catalysed by ribokinase: Os01g0665400.
- alpha-D-Ribose 1-phosphate <=> D-Ribose 5-phosphate (R01057, EC 5.4.2.2). Catalysed by phosphoglucomutase: Os03g0712700, Os10g0189100.
- Deoxyribose <=> 2-Deoxy-D-ribose 5-phosphate. 2-Deoxy-D-ribose 5-phosphate + ADP <=> Deoxyribose + ATP (R02750, EC 2.7.1.15). Catalysed by ribokinase: Os01g0665400.

[Compounds on the reference map, across all species]
Pyruvate; D-Glucose; D-Fructose 6-phosphate; D-Ribose 5-phosphate; D-Glyceraldehyde 3-phosphate; 5-Phospho-alpha-D-ribose 1-diphosphate; D-Ribose; 3-Phospho-D-glycerate; D-Glucono-1,5-lactone; D-Ribulose 5-phosphate; 2-Dehydro-3-deoxy-D-gluconate; beta-D-Glucose; D-Xylulose 5-phosphate; D-Gluconic acid; D-Glycerate; D-Erythrose 4-phosphate; 6-Phospho-D-gluconate; D-Fructose 1,6-bisphosphate; D-Glyceraldehyde; alpha-D-Ribose 1-phosphate; 2-Phospho-D-glycerate; alpha-D-Glucose 6-phosphate; 2-Deoxy-D-ribose 1-phosphate; 2-Deoxy-D-ribose 5-phosphate; D-Ribose 1,5-bisphosphate; beta-D-Glucose 6-phosphate; D-Ribulose 1,5-bisphosphate; 6-Phospho-2-dehydro-D-gluconate; D-Glucono-1,5-lactone 6-phosphate; Deoxyribose; Sedoheptulose; 2-Amino-2-deoxy-D-gluconate; 2-Dehydro-3-deoxy-6-phospho-D-gluconate; Sedoheptulose 7-phosphate; D-arabino-Hex-3-ulose 6-phosphate; 2-Keto-D-gluconic acid; D-Glucosaminate-6-phosphate

[Modules complete in this genome]
- Pentose phosphate pathway (Pentose phosphate cycle) (M00004)
- PRPP biosynthesis, ribose-5P => PRPP (M00005)
- Pentose phosphate pathway, oxidative phase, glucose-6P => ribulose-5P (M00006)
- Pentose phosphate pathway, non-oxidative phase, fructose-6P => ribose-5P (M00007)

[Related pathways]
- Glycolysis / Gluconeogenesis; Pentose and glucuronate interconversions; Galactose metabolism; Purine metabolism; Pyrimidine metabolism; Histidine metabolism; Glyoxylate and dicarboxylate metabolism; Vitamin B6 metabolism

[References]
- Nishizuka Y (ed). [Metabolic Maps] (In Japanese) Tokyo Kagaku Dojin (1980)
- Nishizuka Y et al. [Cellular Functions and Metabolic Maps] (In Japanese) Tokyo Kagaku Dojin (1997)
- Michal G. Biochemical Pathways Wiley (1999)
- Hove-Jensen B et al. Escherichia coli phnN, encoding ribose 1,5-bisphosphokinase activity (phosphoribosyl diphosphate forming): dual role in phosphonate degradation and NAD biosynthesis pathways. J Bacteriol 185:2793-801 (2003) doi:10.1128/JB.185.9.2793-2801.2003
- Orita I et al. The ribulose monophosphate pathway substitutes for the missing pentose phosphate pathway in the archaeon Thermococcus kodakaraensis. J Bacteriol 188:4698-704 (2006) doi:10.1128/JB.00492-06
- Kato N et al. The physiological role of the ribulose monophosphate pathway in bacteria and archaea. Biosci Biotechnol Biochem 70:10-21 (2006) doi:10.1271/bbb.70.10
- Kouril T et al. Unraveling the function of the two Entner-Doudoroff branches in the thermoacidophilic Crenarchaeon Sulfolobus solfataricus P2. FEBS J 280:1126-38 (2013) doi:10.1111/febs.12106
- Reher M and Schonheit P. Glyceraldehyde dehydrogenases from the thermoacidophilic euryarchaeota Picrophilus torridus and Thermoplasma acidophilum, key enzymes of the non-phosphorylative Entner-Doudoroff pathway, constitute a novel enzyme family within the aldehyde dehydrogenase superfamily. FEBS Lett 580:1198-204 (2006) doi:10.1016/j.febslet.2006.01.029
- Reher M et al. The nonphosphorylative Entner-Doudoroff pathway in the thermoacidophilic euryarchaeon Picrophilus torridus involves a novel 2-keto-3-deoxygluconate- specific aldolase. J Bacteriol 192:964-74 (2010) doi:10.1128/JB.01281-09
